One subsystem of AGORA2 Escherichia coli KTE121, a genome-scale metabolic model of Escherichia coli KTE121, version 2.01: 22 reactions and 25 genes.

- N2-Acetyl-L-aminoadipyl-delta-phosphate + NADPH -> N2-Acetyl-L-aminoadipate semialdehyde + NADP+ + phosphate in the cytosol. Lysine biosynthesis AAA pathway 2/AcetylCoA to Lysine, encoded by WP_000799961.1 or WP_001289165.1 or A1Y9_RS09325. MetaNetX MNXR22677.
- H2O + Lysopine + NADP+ <-> H+ + L-lysine + NADPH + Pyruvate in the cytosol. N2-(D-1-carboxylethyl)-L-lysine:NADP+ oxidoreductase (L-lysine-forming), encoded by A1Y9_RS01835 or WP_001550713.1.
- Carbamoyl phosphate + L-lysine <-> H+ + Homocitrulline + phosphate in the cytosol. Formation of Homocitrulline, encoded by WP_001550883.1.
- L-lysine <-> (3S)-3,6-Diaminohexanoate in the cytosol. Lysine 2,3-aminomutase (EC 5.4.3.2), encoded by A1Y9_RS05150. MetaNetX MNXR3345.
- H+ + L-lysine -> 1,5-Diaminopentane + CO2 in the cytosol. lysine decarboxylase (EC 4.1.1.18), encoded by (WP_001550466.1 or WP_001295380.1) or A1Y9_RS05225 or A1Y9_RS02780. MetaNetX MNXR3346.
- 1,5-Diaminopentane + 2-Oxoglutarate -> L-glutamate + H2O + H+ + Piperideine in the cytosol. Cadaverine aminotranferase, no gene assigned.
- 5-Aminopentanoate + 2-Oxoglutarate <-> L-glutamate + 5-Oxopentanoate in the cytosol. 5-aminopentanoate:2-oxoglutarate aminotransferase (EC 2.6.1.48), no gene assigned. MetaNetX MNXR30727.
- 2-Oxoglutarate + N-Succinyl-LL-2,6-diaminoheptanedioate <-> L-glutamate + N-Succinyl-2-L-amino-6-oxoheptanedioate in the cytosol. succinyldiaminopimelate transaminase (EC 2.6.1.17), encoded by 1182711.3.3185_8.peg. MetaNetX MNXR32377.
- H2O + NAD+ + 5-Oxopentanoate <-> Glutarate + 2 H+ + NADH in the cytosol. glutarate-semialdehyde:NAD+ oxidoreductase (EC 1.2.1.20), no gene assigned. MetaNetX MNXR4009.
- ATP + CoA + Glutarate -> ADP + glutaryl-CoA(5-) + phosphate in the cytosol. glutaryl-CoA synthetase (EC 6.2.1.6), no gene assigned.
- 2 H2O + NAD+ + Piperideine -> 5-Aminopentanoate + H+ + NADH in the cytosol. Piperideine dehydrogenase (EC 1.5.1), no gene assigned.
- L-lysine <-> D-lysine in the cytosol. Lysine racemase, encoded by A1Y9_RS15280 or A1Y9_RS06765.
- D-lysine <-> 2,5-Diaminohexanoate in the cytosol. D-2,6-Diaminohexanoic acid 5,6-aminomutase, encoded by WP_000045291.1.
- L-Aspartate 4-semialdehyde + Pyruvate <-> 4-hydroxy-tetrahydrodipicolinate + H2O + H+ in the cytosol. 4-hydroxy-tetrahydrodipicolinate synthase, encoded by 1182711.3.2120.peg.
- 4-hydroxy-tetrahydrodipicolinate + H+ + NADH <-> H2O + NAD+ + 2,3,4,5-Tetrahydrodipicolinate in the cytosol. 4-hydroxy-tetrahydrodipicolinate reductase, encoded by 1182711.3.4497.peg.
- H2O + Succinyl-CoA + 2,3,4,5-Tetrahydrodipicolinate -> CoA + N-Succinyl-2-L-amino-6-oxoheptanedioate in the cytosol. tetrahydrodipicolinate succinylase (EC 2.3.1.117), encoded by 1182711.3.4642.peg. MetaNetX MNXR5036.
- H2O + N6-Acetyl-LL-2,6-diaminoheptanedioate <-> LL-2,6-Diaminoheptanedioate + Acetate in the cytosol. N-acetyl-L,L-diaminopimelate deacetylase (EC 3.5.1.47), encoded by 1182711.3.3766_17.peg. MetaNetX MNXR6536.
- LL-2,6-Diaminoheptanedioate <-> meso-2,6-Diaminoheptanedioate in the cytosol. diaminopimelate epimerase (EC 5.1.1.7), encoded by WP_001160658.1 or A1Y9_RS06960. MetaNetX MNXR1432.
- meso-2,6-Diaminoheptanedioate + H+ -> CO2 + L-lysine in the cytosol. diaminopimelate decarboxylase (EC 4.1.1.20), encoded by 1182711.3.1812_21.peg or 1182711.3.3782_22.peg. MetaNetX MNXR1430.
- S-Adenosyl-L-methionine + Peptidyl-L-lysine -> Protein N6-Methyl-L-Lysine + S-Adenosyl-L-homocysteine in the cytosol. HMR 6975 (EC 2.1.1.43), encoded by A1Y9_RS15815. Rhea 51739; KEGG R03875.
- Protein N6-Methyl-L-Lysine + S-Adenosyl-L-methionine -> Protein N6,N6-dimethyl-L-lysine + S-Adenosyl-L-homocysteine in the cytosol. S-Adenosyl-L-Methionine:Cytochrome-C-L-Lysine N6-Methyltransferase (EC 2.1.1.43), encoded by A1Y9_RS15815. Rhea 54199; KEGG R04866.
- H2O + N-Succinyl-LL-2,6-diaminoheptanedioate -> LL-2,6-Diaminoheptanedioate + Succinate in the cytosol. succinyl-diaminopimelate desuccinylase (EC 3.5.1.18), encoded by 1182711.3.2113.peg. MetaNetX MNXR4792.

Genes: 1182711.3.4497.peg, 1182711.3.2120.peg, WP_000799961.1, WP_001289165.1, A1Y9_RS09325, A1Y9_RS01835, WP_001550713.1, WP_000045291.1, 1182711.3.3766_17.peg, 1182711.3.1812_21.peg, 1182711.3.3782_22.peg, WP_001160658.1, A1Y9_RS06960, WP_001550883.1, A1Y9_RS15815, A1Y9_RS05150, WP_001550466.1, WP_001295380.1, A1Y9_RS05225, A1Y9_RS02780, A1Y9_RS15280, A1Y9_RS06765, 1182711.3.2113.peg, 1182711.3.3185_8.peg, 1182711.3.4642.peg

Subsystem: Lysine metabolism